Nucleotide metabolism - Jeotgalibaca sp. MA1X17-3
KEGG pathway jem01232
Organism: Jeotgalibaca sp. MA1X17-3 (Prokaryotes > Bacteria > Bacilli > Jeotgalibaca)
The steps and any description are KEGG's general ones. This genome's genes are matched to them by orthology.
Class: Pathway map

## Deoxyribonucleotide biosynthesis, ADP/GDP/CDP/UDP => dATP/dGTP/dCTP/dUTP (module M00053, complete in this genome)
1. ADP => dADP. dADP + Thioredoxin disulfide + H2O <=> Thioredoxin + ADP (R02017, EC 1.17.4.1). Catalysed by ribonucleoside-diphosphate reductase alpha chain: nrdE (LZ578_01255), LZ578_10695; ribonucleoside-diphosphate reductase beta chain: nrdF (LZ578_01260).
2. dADP <=> dATP. ATP + dADP <=> ADP + dATP (R01137, EC 2.7.4.6). Catalysed by nucleoside-diphosphate kinase: ndk (LZ578_10625).
3. New starting compound: GDP => dGDP. dGDP + Thioredoxin disulfide + H2O <=> GDP + Thioredoxin (R02019, EC 1.17.4.1). Catalysed by ribonucleoside-diphosphate reductase alpha chain: nrdE, LZ578_10695; ribonucleoside-diphosphate reductase beta chain: nrdF.
4. dGDP <=> dGTP. ATP + dGDP <=> ADP + dGTP (R01857, EC 2.7.4.6). Catalysed by nucleoside-diphosphate kinase: ndk.
5. New starting compound: CDP => dCDP. dCDP + Thioredoxin disulfide + H2O <=> Thioredoxin + CDP (R02024, EC 1.17.4.1). Catalysed by ribonucleoside-diphosphate reductase alpha chain: nrdE, LZ578_10695; ribonucleoside-diphosphate reductase beta chain: nrdF.
6. dCDP <=> dCTP. ATP + dCDP <=> ADP + dCTP (R02326, EC 2.7.4.6). Catalysed by nucleoside-diphosphate kinase: ndk.
7. New starting compound: UDP <=> dUDP. dUDP + Thioredoxin disulfide + H2O <=> Thioredoxin + UDP (R02018, EC 1.17.4.1). Catalysed by ribonucleoside-diphosphate reductase alpha chain: nrdE, LZ578_10695; ribonucleoside-diphosphate reductase beta chain: nrdF.
8. dUDP <=> dUTP. ATP + dUDP <=> ADP + dUTP (R02331, EC 2.7.4.6). Catalysed by nucleoside-diphosphate kinase: ndk.

## Pyrimidine deoxyribonucleotide biosynthesis, UDP => dTTP (module M00938, complete in this genome)
1. UDP <=> dUDP. Reaction R02018 (nrdE, LZ578_10695, nrdF), as in step 7 of module M00053.
2. dUDP <=> dUTP. Reaction R02331 (ndk), as in step 8 of module M00053.
3. dUTP => dUMP. dUTP + H2O <=> dUMP + Diphosphate (R02100, EC 3.6.1.23). Catalysed by dUTP diphosphatase: LZ578_00760.
4. dUMP => dTMP. dUMP + 5,10-Methylenetetrahydrofolate <=> Dihydrofolate + dTMP (R02101, EC 2.1.1.45). Catalysed by thymidylate synthase: LZ578_07145.
5. dTMP => dTDP. ATP + dTMP <=> ADP + dTDP (R02094, EC 2.7.4.9). Catalysed by dTMP kinase: tmk (LZ578_01655).
6. dTDP <=> dTTP. ATP + dTDP <=> ADP + dTTP (R02093, EC 2.7.4.6). Catalysed by nucleoside-diphosphate kinase: ndk.

## Guanine ribonucleotide biosynthesis, IMP => GDP,GTP (module M00050, complete in this genome)
1. IMP => Xanthosine 5'-phosphate. IMP + NAD+ + H2O <=> Xanthosine 5'-phosphate + NADH + H+ (R01130, EC 1.1.1.205). Catalysed by IMP dehydrogenase: guaB (LZ578_01395).
2. Xanthosine 5'-phosphate => GMP. ATP + Xanthosine 5'-phosphate + Ammonia <=> AMP + Diphosphate + GMP (R01230, EC 6.3.5.2). Catalysed by GMP synthase (glutamine-hydrolysing): guaA (LZ578_04910). Alternatively: ATP + Xanthosine 5'-phosphate + L-Glutamine + H2O <=> AMP + Diphosphate + GMP + L-Glutamate (R01231, EC 6.3.5.2). Catalysed by GMP synthase (glutamine-hydrolysing): guaA.
3. GMP <=> GDP. ATP + GMP <=> ADP + GDP (R00332, EC 2.7.4.8). Catalysed by guanylate kinase: gmk (LZ578_07980).
4. GDP <=> GTP. ATP + GDP <=> ADP + GTP (R00330, EC 2.7.4.6). Catalysed by nucleoside-diphosphate kinase: ndk.

## Adenine ribonucleotide biosynthesis, IMP => ADP,ATP (module M00049, partly present)
1. IMP => N6-(1,2-Dicarboxyethyl)-AMP. Reaction R01135. No gene is listed for this step.
2. N6-(1,2-Dicarboxyethyl)-AMP => AMP. N6-(1,2-Dicarboxyethyl)-AMP <=> Fumarate + AMP (R01083, EC 4.3.2.2). Catalysed by adenylosuccinate lyase: LZ578_05950.
3. AMP <=> ADP. ATP + AMP <=> 2 ADP (R00127, EC 2.7.4.3). Catalysed by adenylate kinase: LZ578_03685, LZ578_12210.
4. ADP <=> ATP. ATP + NDP <=> ADP + Nucleoside triphosphate (R00331, EC 2.7.4.6). Catalysed by nucleoside-diphosphate kinase: ndk.

## Pyrimidine ribonucleotide biosynthesis, UMP => UDP/UTP,CDP/CTP (module M00052, partly present)
1. UMP <=> UDP. ATP + UMP <=> ADP + UDP (R00158, EC 2.7.4.22). Catalysed by uridylate kinase: pyrH (LZ578_06810).
2. UDP <=> UTP. ATP + UDP <=> ADP + UTP (R00156, EC 2.7.4.6). Catalysed by nucleoside-diphosphate kinase: ndk.
3. UTP => CTP. Reaction R00571 or R00573. No gene is listed for this step.
4. CTP <=> CDP. ATP + CDP <=> ADP + CTP (R00570, EC 2.7.4.6). Catalysed by nucleoside-diphosphate kinase: ndk.

## Further reactions
* Inosine <=> Hypoxanthine. Inosine + Orthophosphate <=> Hypoxanthine + alpha-D-Ribose 1-phosphate (R01863, EC 2.4.2.1). Catalysed by purine-nucleoside phosphorylase: LZ578_07455; purine-nucleoside phosphorylase: deoD (LZ578_07120).
* Guanosine <=> Guanine. Guanosine + Orthophosphate <=> Guanine + alpha-D-Ribose 1-phosphate (R02147, EC 2.4.2.1). Catalysed by purine-nucleoside phosphorylase: LZ578_07455; purine-nucleoside phosphorylase: deoD.
* Adenine => Hypoxanthine. Adenine + H2O <=> Hypoxanthine + Ammonia (R01244, EC 3.5.4.2). Catalysed by adenine deaminase: LZ578_01315; adenine deaminase: add (LZ578_03940).
* Hypoxanthine => IMP. IMP + Diphosphate <=> Hypoxanthine + 5-Phospho-alpha-D-ribose 1-diphosphate (R01132, EC 2.4.2.8). Catalysed by hypoxanthine phosphoribosyltransferase: hpt (LZ578_03515).
* GMP => IMP. IMP + Ammonia + NADP+ <=> GMP + NADPH + H+ (R01134, EC 1.7.1.7). Catalysed by GMP reductase: LZ578_10320.
* Deoxyguanosine <=> Guanine. Deoxyguanosine + Orthophosphate <=> Guanine + 2-Deoxy-D-ribose 1-phosphate (R01969, EC 2.4.2.1). Catalysed by purine-nucleoside phosphorylase: LZ578_07455; purine-nucleoside phosphorylase: deoD.
* Guanine => GMP. GMP + Diphosphate <=> Guanine + 5-Phospho-alpha-D-ribose 1-diphosphate (R01229, EC 2.4.2.22, 2.4.2.8). Catalysed by hypoxanthine phosphoribosyltransferase: hpt; xanthine phosphoribosyltransferase: LZ578_06960.
* dGMP <=> dGDP. ATP + dGMP <=> ADP + dGDP (R02090, EC 2.7.4.8). Catalysed by guanylate kinase: gmk.
* Cytosine => Uracil. Cytosine + H2O <=> Uracil + Ammonia (R00974, EC 3.5.4.1). Catalysed by cytosine/creatinine deaminase: LZ578_01305, LZ578_03210.
* Uracil => UMP. UMP + Diphosphate <=> Uracil + 5-Phospho-alpha-D-ribose 1-diphosphate (R00966, EC 2.4.2.9). Catalysed by pyrimidine operon attenuation protein / uracil phosphoribosyltransferase: pyrR (LZ578_00570).
* Uridine => UMP. ATP + Uridine <=> ADP + UMP (R00964, EC 2.7.1.48). Catalysed by uridine kinase: udk (LZ578_08390).
* Uridine => UMP. GTP + Uridine <=> GDP + UMP (R00968, EC 2.7.1.48). Catalysed by uridine kinase: udk.
* Uridine <=> Uracil. Uridine + Orthophosphate <=> Uracil + alpha-D-Ribose 1-phosphate (R01876, EC 2.4.2.2). Catalysed by pyrimidine-nucleoside phosphorylase: LZ578_04855.
* Cytidine => CMP. ATP + Cytidine <=> ADP + CMP (R00513, EC 2.7.1.48). Catalysed by uridine kinase: udk.
* CMP <=> CDP. ATP + CMP <=> ADP + CDP (R00512, EC 2.7.4.25). Catalysed by CMP/dCMP kinase: cmk (LZ578_07325).
* Cytidine => CMP. GTP + Cytidine <=> GDP + CMP (R00517, EC 2.7.1.48). Catalysed by uridine kinase: udk.
* Cytidine => Uridine. Cytidine + H2O <=> Uridine + Ammonia (R01878, EC 3.5.4.5). Catalysed by cytidine deaminase: LZ578_05315, LZ578_12225.
* Cytidine <=> Cytosine. Cytidine + Orthophosphate <=> Cytosine + alpha-D-Ribose 1-phosphate (R02296, EC 2.4.2.2). Catalysed by pyrimidine-nucleoside phosphorylase: LZ578_04855.
* dCMP => dUMP. dCMP + H2O <=> dUMP + Ammonia (R01663, EC 3.5.4.12). Catalysed by dCMP deaminase: LZ578_08085.
* dUMP => dUDP. ATP + dUMP <=> ADP + dUDP (R02098, EC 2.7.4.9). Catalysed by dTMP kinase: tmk.
* Deoxyuridine => dUMP. ATP + Deoxyuridine <=> ADP + dUMP (R02099, EC 2.7.1.21). Catalysed by thymidine kinase: LZ578_05440.
* dCMP <=> dCDP. ATP + dCMP <=> ADP + dCDP (R01665, EC 2.7.4.25). Catalysed by CMP/dCMP kinase: cmk.
* Deoxycytidine => Deoxyuridine. Deoxycytidine + H2O <=> Deoxyuridine + Ammonia (R02485, EC 3.5.4.5). Catalysed by cytidine deaminase: LZ578_05315, LZ578_12225.
* Thymidine => dTMP. ATP + Thymidine <=> ADP + dTMP (R01567, EC 2.7.1.21). Catalysed by thymidine kinase: LZ578_05440.
* Thymidine <=> Thymine. Thymidine + Orthophosphate <=> Thymine + 2-Deoxy-D-ribose 1-phosphate (R01570, EC 2.4.2.2). Catalysed by pyrimidine-nucleoside phosphorylase: LZ578_04855.
* dTTP => dTMP. dTTP + H2O <=> dTMP + Diphosphate (R11323, EC 3.6.1.-). Catalysed by nucleoside triphosphate pyrophosphatase: LZ578_00010.
* Adenosine <=> Adenine. Adenosine + Orthophosphate <=> Adenine + alpha-D-Ribose 1-phosphate (R01561, EC 2.4.2.1). Catalysed by purine-nucleoside phosphorylase: LZ578_07455; purine-nucleoside phosphorylase: deoD.
* Xanthine => Xanthosine 5'-phosphate. Xanthosine 5'-phosphate + Diphosphate <=> Xanthine + 5-Phospho-alpha-D-ribose 1-diphosphate (R02142, EC 2.4.2.22, 2.4.2.8). Catalysed by hypoxanthine phosphoribosyltransferase: hpt; xanthine phosphoribosyltransferase: LZ578_06960.
* Xanthosine <=> Xanthine. Xanthosine + Orthophosphate <=> Xanthine + alpha-D-Ribose 1-phosphate (R02297, EC 2.4.2.1). Catalysed by purine-nucleoside phosphorylase: LZ578_07455; purine-nucleoside phosphorylase: deoD.
* ATP => dATP. ATP + Formate <=> dATP + CO2 + H2O (R11634, EC 1.1.98.6). Catalysed by ribonucleoside-triphosphate reductase (formate): nrdD (LZ578_01265).
* GTP => dGTP. GTP + Formate <=> dGTP + CO2 + H2O (R11633, EC 1.1.98.6). Catalysed by ribonucleoside-triphosphate reductase (formate): nrdD.
* UTP => UMP. UTP + H2O <=> UMP + Diphosphate (R00662, EC 3.6.1.-). Catalysed by nucleoside triphosphate pyrophosphatase: LZ578_00010.
* UTP => dUTP. UTP + Formate <=> dUTP + CO2 + H2O (R11635, EC 1.1.98.6). Catalysed by ribonucleoside-triphosphate reductase (formate): nrdD.
* CTP => CMP. CTP + H2O <=> CMP + Diphosphate (R00515, EC 3.6.1.-). Catalysed by nucleoside triphosphate pyrophosphatase: LZ578_00010.
* CTP => dCTP. CTP + Formate <=> dCTP + CO2 + H2O (R11636, EC 1.1.98.6). Catalysed by ribonucleoside-triphosphate reductase (formate): nrdD.
* XTP => Xanthosine 5'-phosphate. XTP + H2O <=> Xanthosine 5'-phosphate + Diphosphate (R02720, EC 3.6.1.66). Catalysed by XTP/dITP diphosphohydrolase: LZ578_06295.
* dIDP <=> dITP. ATP + dIDP <=> ADP + dITP (R03530, EC 2.7.4.6). Catalysed by nucleoside-diphosphate kinase: ndk.
* dITP => 2'-Deoxyinosine 5'-phosphate. dITP + H2O <=> 2'-Deoxyinosine 5'-phosphate + Diphosphate (R03531, EC 3.6.1.66). Catalysed by XTP/dITP diphosphohydrolase: LZ578_06295.
* Deoxyinosine <=> Hypoxanthine. Deoxyinosine + Orthophosphate <=> Hypoxanthine + 2-Deoxy-D-ribose 1-phosphate (R02748, EC 2.4.2.1). Catalysed by purine-nucleoside phosphorylase: LZ578_07455; purine-nucleoside phosphorylase: deoD.
* IDP <=> ITP. ATP + IDP <=> ADP + ITP (R00722, EC 2.7.4.6). Catalysed by nucleoside-diphosphate kinase: ndk.
* dAMP <=> dADP. ATP + dAMP <=> ADP + dADP (R01547, EC 2.7.4.3). Catalysed by adenylate kinase: LZ578_03685, LZ578_12210.
* Deoxyadenosine <=> Adenine. Deoxyadenosine + Orthophosphate <=> Adenine + 2-Deoxy-D-ribose 1-phosphate (R02557, EC 2.4.2.1). Catalysed by purine-nucleoside phosphorylase: LZ578_07455; purine-nucleoside phosphorylase: deoD.

## Modules complete in this genome
* Guanine ribonucleotide biosynthesis, IMP => GDP,GTP (M00050)
* Deoxyribonucleotide biosynthesis, ADP/GDP/CDP/UDP => dATP/dGTP/dCTP/dUTP (M00053)
* Pyrimidine deoxyribonucleotide biosynthesis, UDP => dTTP (M00938)
